AGORA2 Staphylococcus epidermidis VCU045: Alanine and aspartate metabolism
Organism: Staphylococcus epidermidis VCU045
11 reactions and 9 genes.

1. L-alanine dehydrogenase, EC 1.4.1.1
   L-alanine + H2O + NAD+ => H+ + NADH + Ammonium + Pyruvate  (cytosol)
   Genes: 904321.3.2208.peg

2. ala-L[c]:3-oxopropanoate aminotransferase, EC 2.6.1.18
   2-methyl-3-oxopropanoate + L-alanine <=> (S)-3-aminoisobutyric acid + Pyruvate  (cytosol)
   Genes: dat [WP_001830829.1]

3. Alanine Racemase, EC 5.1.1.1
   L-alanine <=> D-alanine  (cytosol)
   Genes: 904321.3.2048.peg

4. D-alanine--D-alanine ligase (EC 6.3.2.4)
   2 D-alanine + ATP => ADP + D-Alanyl-D-alanine + H+ + phosphate  (cytosol)

5. D-Aspartate:2-oxoglutarate aminotransferase
   4-hydroxy-2-oxoglutarate(2-) + D-aspartate <=> erythro-4-hydroxy-L-glutamate(1-) + Oxaloacetate  (cytosol)
   Genes: dat [WP_001830829.1]

6. Aspartate Transaminase, EC 2.6.1.1
   2-Oxoglutarate + L-aspartate <=> L-glutamate + Oxaloacetate  (cytosol)
   Genes: 904321.3.1803.peg

7. N-Acetyl-L-Aspartate Amidohydrolase, EC 3.5.1.15
   N-acetyl-L-aspartate(2-) + H2O => Acetate + L-aspartate  (cytosol)
   Genes: SEVCU045_RS02940

8. Argininosuccinate Synthase, EC 6.3.4.5
   L-aspartate + ATP + L-citrulline => AMP + N(omega)-(L-Arginino)succinate + H+ + Diphosphate  (cytosol)
   Genes: 904321.3.1714_23.peg

9. Argininosuccinate Lyase, EC 4.3.2.1
   N(omega)-(L-Arginino)succinate <=> L-arginine + Fumarate  (cytosol)
   Genes: 904321.3.1715_26.peg or 904321.3.1768_25.peg

10. Asparagine Synthase (Glutamine-Hydrolysing), EC 6.3.5.4
   L-aspartate + ATP + L-glutamine + H2O => AMP + L-asparagine + L-glutamate + H+ + Diphosphate  (cytosol)

11. L-Asparagine Amidohydrolase / Cyanoamino Acid Metabolism / Nitrogen Metabolism Ec:3.5.1.1 Ec:3.5.1.38
   L-asparagine + H2O => L-aspartate + Ammonium  (cytosol)
   Genes: 904321.3.1473_15.peg